Terpenoid backbone biosynthesis in Solitalea canadensis (strain ATCC 29591 / DSM 3403 / NBRC 15130 / NCIMB 12057 / USAM 9D)
Subsystem of Path2Models BMID000000142222, a genome-scale metabolic model of Solitalea canadensis (strain ATCC 29591 / DSM 3403 / NBRC 15130 / NCIMB 12057 / USAM 9D). It holds 17 reactions and 12 genes.
The model assigns no subsystems; reactions are grouped by the KEGG pathway of their KEGG reaction, so a group may be only a fragment of its pathway. Arrows are two-way because the pipeline did not curate directions.

- CoA + acetoacetyl-CoA(4-) <=> 2 acetyl-CoA(4-) in the intracellular. Acetyl-CoA:acetyl-CoA C-acetyltransferase (EC 2.3.1.16, 2.3.1.9), encoded by Solca_1451. KEGG R00238.
- H(+) + pyruvate + D-glyceraldehyde 3-phosphate <=> CO(2) + 1-deoxy-D-xylulose 5-phosphate(2-) in the intracellular. 1-Deoxy-D-xylulose-5-phosphate pyruvate-lyase (carboxylating) (EC 2.2.1.7), encoded by Solca_4330. KEGG R05636.
- H(+) + NADPH + 1-deoxy-D-xylulose 5-phosphate(2-) <=> 2-C-methyl-D-erythritol 4-phosphate(2-) + NADP(+) in the intracellular. 1-Deoxy-D-xylulose-5-phosphate isomeroreductase (EC 1.1.1.267), encoded by Solca_0941. KEGG R05688.
- H(+) + diphosphate(3-) + 4-CDP-2-C-methyl-D-erythritol(2-) <=> H(+) + 2-C-methyl-D-erythritol 4-phosphate(2-) + CTP(3-) in the intracellular. CTP: 2-C-Methyl-D-erythritol 4-phosphate cytidylyltransferase (EC 2.7.7.60), encoded by Solca_2095. KEGG R05633.
- Dimethylallyl diphosphate + H2O + NADP(+) <=> H(+) + NADPH + 1-hydroxy-2-methyl-2-(E)-butenyl 4-diphosphate in the intracellular. dimethyallyl diphosphate:NADP+ oxidoreductase (EC 1.17.1.2), encoded by Solca_4474. KEGG R07219.
- H(+) + 2-C-methyl-D-erythritol 2,4-cyclic diphosphate(2-) + 2 reduced ferredoxin <=> 2 oxidized ferredoxin + H2O + 1-hydroxy-2-methyl-2-(E)-butenyl 4-diphosphate in the intracellular. (E)-4-hydroxy-3-methylbut-2-en-1-yl-diphosphate:oxidized ferredoxin oxidoreductase (hydrating) (EC 1.17.7.1), encoded by Solca_2813. KEGG R08689.
- Dimethylallyl diphosphate + H2O + NAD(+) <=> H(+) + NADH(2-) + 1-hydroxy-2-methyl-2-(E)-butenyl 4-diphosphate in the intracellular. R08210 (EC 1.17.1.2), encoded by Solca_4474. KEGG R08210.
- H2O + NADP(+) + Isopentenyl diphosphate <=> H(+) + NADPH + 1-hydroxy-2-methyl-2-(E)-butenyl 4-diphosphate in the intracellular. isopentenyl-diphosphate:NAD(P)+ oxidoreductase (EC 1.17.1.2), encoded by Solca_4474. KEGG R05884.
- H2O + NAD(+) + Isopentenyl diphosphate <=> H(+) + NADH(2-) + 1-hydroxy-2-methyl-2-(E)-butenyl 4-diphosphate in the intracellular. isopentenyl-diphosphate:NAD+ oxidoreductase (EC 1.17.1.2), encoded by Solca_4474. KEGG R08209.
- H(+) + 4-CDP-2-C-methyl-D-erythritol 2-phosphate + ADP <=> 4-CDP-2-C-methyl-D-erythritol(2-) + ATP in the intracellular. ATP:4-(Cytidine 5'-diphospho)-2-C-methyl-D-erythritol 2-phosphotransferase (EC 2.7.1.148), encoded by Solca_2291. KEGG R05634.
- 4-CDP-2-C-methyl-D-erythritol 2-phosphate <=> 2-C-methyl-D-erythritol 2,4-cyclic diphosphate(2-) + CMP in the intracellular. 2-Phospho-4-(cytidine 5'-diphospho)-2-C-methyl-D-erythritol CMP-lyase (cyclizing) (EC 4.6.1.12), encoded by Solca_4268. KEGG R05637.
- Dimethylallyl diphosphate <=> Isopentenyl diphosphate in the intracellular. Isopentenyl-diphosphate delta3-delta2-isomerase (EC 5.3.3.2), encoded by Solca_4337. KEGG R01123.
- Dimethylallyl diphosphate + Isopentenyl diphosphate <=> Geranyl diphosphate + diphosphate(3-) in the intracellular. GPPSYN-RXN (EC 2.5.1.1, 2.5.1.10, 2.5.1.29), encoded by Solca_1217. KEGG R01658.
- Geranyl diphosphate + Isopentenyl diphosphate <=> diphosphate(3-) + Farnesyl diphosphate in the intracellular. Geranyl-diphosphate:isopentenyl-diphosphate geranyltrans-transferase (EC 2.5.1.1, 2.5.1.10, 2.5.1.29), encoded by Solca_1217. KEGG R02003.
- Farnesyl diphosphate + 8 Isopentenyl diphosphate <=> 8 diphosphate(3-) + Undecaprenyl diphosphate in the intracellular. (2E,6E)-farnesyl-diphosphate:isopentenyl-diphosphate cistransferase (adding 8 isopentenyl units) (EC 2.5.1.31), encoded by Solca_0561. KEGG R06447.
- Farnesyl diphosphate + Isopentenyl diphosphate <=> diphosphate(3-) + Geranylgeranyl diphosphate in the intracellular. trans,trans-Farnesyl-diphosphate:isopentenyl-diphosphate farnesyltranstransferase (EC 2.5.1.29), encoded by Solca_1217. KEGG R02061.
- Farnesyl diphosphate + 5 Isopentenyl diphosphate <=> 5 diphosphate(3-) + all-trans-Octaprenyl diphosphate in the intracellular. (2E,6E)-farnesyl-diphosphate:isopentenyl-diphosphate farnesyltranstransferase (adding 5 isopentenyl units) (EC 2.5.1.90), encoded by Solca_4398. KEGG R09248.

Genes: Solca_1451, Solca_4330, Solca_0941, Solca_2095, Solca_2291, Solca_4268, Solca_2813, Solca_4474, Solca_4337, Solca_1217, Solca_0561, Solca_4398